Generated by homology with MetaCyc database (JunGeng/Microbiota-D3): Bifidobacterium shunt
Organism: Lactobacillus ultunensis DSM 16047
12 reactions and 16 genes.

1. L-lactate dehydrogenase, EC 1.1.1.27
   (S)-lactate + NAD+ <=> NADH + H+ + pyruvate  (system)
   Genes: WP_007125480.1 or WP_007126520.1 or WP_007126779.1

2. glucokinase;alpha-D-glucopyranose 6-kinase;ATP:D-glucose 6-phosphotransferase;hexokinase, EC 2.7.1.1, 2.7.1.2
   ATP + D-Glucose => ADP + D-glucose-6-phosphate + H+  (system)
   Genes: WP_007125464.1 or WP_007126727.1

3. phosphohexose isomerase;phosphoglucose isomerase;glucose-6-phosphate isomerase;Glucose-6-phosphate isomerase;glucose 6-phosphate isomerase, EC 5.3.1.9
   D-glucose-6-phosphate <=> beta-D-fructofuranose 6-phosphate  (system)
   Genes: WP_007125324.1

4. fructose-6-phosphate phosphoketolase;D-fructose 6-phosphate phosphoketolase;D-fructose-6-phosphate D-erythrose-4-phosphate-lyase (adding phosphate acetyl-phosphate-forming), EC 4.1.2.22
   beta-D-fructofuranose 6-phosphate + phosphate => acetyl phosphate + D-erythrose 4-phosphate + H2O  (system)
   Genes: WP_007125172.1

5. acetate kinase, EC 2.7.2.1
   acetate + ATP <=> acetyl phosphate + ADP  (system)
   Genes: WP_007125009.1 or WP_007125973.1 or WP_040529359.1

6. enolase;phosphoglycerate enolase;phosphopyruvate hydratase, EC 4.2.1.11
   2-phospho-D-glycerate <=> phosphoenolpyruvate + H2O  (system)
   Genes: WP_007125467.1

7. pyruvate kinase, EC 2.7.1.40
   ADP + phosphoenolpyruvate + H+ => ATP + pyruvate  (system)
   Genes: WP_007125532.1

8. ribose-5-phosphate isomerase;ribose-5-phosphate isomerase A;ribose 5-phosphate isomerase, EC 5.3.1.6
   ribose-5-phosphate <=> D-ribulose 5-phosphate  (system)
   Genes: WP_007125146.1

9. ribulose-phosphate 3-epimerase;ribulose phosphate 3-epimerase;pentose-5-phosphate 3-epimerase, EC 5.1.3.1
   D-ribulose 5-phosphate <=> D-xylulose 5-phosphate  (system)
   Genes: WP_007125365.1

10. xylulose-5-phosphate phosphoketolase;D-xylulose-5-phosphate D-glyceraldehyde-3-phosphate-lyase (adding phosphate acetyl-phosphate-forming);D-xylulose 5-phosphate phosphoketolase, EC 4.1.2.9
   phosphate + D-xylulose 5-phosphate => acetyl phosphate + D-glyceraldehyde 3-phosphate + H2O  (system)
   Genes: WP_007125172.1

11. glyceraldehyde-3-phosphate dehydrogenase;NAD-dependent glyceraldehyde-3-phosphate dehydrogenase;NAD+-dependent glyceraldehyde-3-phosphate dehydrogenase;glyceraldehyde 3-phosphate dehydrogenase, EC 1.2.1.12
   D-glyceraldehyde 3-phosphate + NAD+ + phosphate <=> 3-phospho-D-glyceroyl-phosphate + NADH + H+  (system)
   Genes: WP_007125261.1

12. phosphoglycerate kinase;3-phosphoglycerate kinase, EC 2.7.2.3
   ATP + 3-phospho-D-glycerate <=> ADP + 3-phospho-D-glyceroyl-phosphate  (system)
   Genes: WP_040529352.1